Nucleotide metabolism - Mycoplasmopsis anatis
KEGG pathway mani01232
Organism: Mycoplasmopsis anatis (Prokaryotes > Bacteria > Mycoplasmatota > Mycoplasmopsis)
Derived from the reference map by orthology, which does not show that the pathway is active here.
Only part of this genome's gene assignments is listed here.
Class: Pathway map

[Reactions]
ADP => dADP. dADP + Thioredoxin disulfide + H2O <=> Thioredoxin + ADP (R02017, EC 1.17.4.1). Catalysed by ribonucleoside-diphosphate reductase beta chain: nrdF (DP067_03300).
GDP => dGDP. dGDP + Thioredoxin disulfide + H2O <=> GDP + Thioredoxin (R02019, EC 1.17.4.1). Catalysed by ribonucleoside-diphosphate reductase beta chain: nrdF.
CDP => dCDP. dCDP + Thioredoxin disulfide + H2O <=> Thioredoxin + CDP (R02024, EC 1.17.4.1). Catalysed by ribonucleoside-diphosphate reductase beta chain: nrdF.
UDP <=> dUDP. dUDP + Thioredoxin disulfide + H2O <=> Thioredoxin + UDP (R02018, EC 1.17.4.1). Catalysed by ribonucleoside-diphosphate reductase beta chain: nrdF.
Inosine <=> Hypoxanthine. Inosine + Orthophosphate <=> Hypoxanthine + alpha-D-Ribose 1-phosphate (R01863, EC 2.4.2.1). Catalysed by purine-nucleoside phosphorylase: deoD (DP067_00940).
UMP <=> UDP. ATP + UMP <=> ADP + UDP (R00158, EC 2.7.4.22). Catalysed by uridylate kinase: DP067_02555.
Guanosine <=> Guanine. Guanosine + Orthophosphate <=> Guanine + alpha-D-Ribose 1-phosphate (R02147, EC 2.4.2.1). Catalysed by purine-nucleoside phosphorylase: deoD.
Hypoxanthine => IMP. IMP + Diphosphate <=> Hypoxanthine + 5-Phospho-alpha-D-ribose 1-diphosphate (R01132, EC 2.4.2.8). Catalysed by hypoxanthine phosphoribosyltransferase: hpt (DP067_03720).
Deoxyguanosine <=> Guanine. Deoxyguanosine + Orthophosphate <=> Guanine + 2-Deoxy-D-ribose 1-phosphate (R01969, EC 2.4.2.1). Catalysed by purine-nucleoside phosphorylase: deoD.
Guanine => GMP. GMP + Diphosphate <=> Guanine + 5-Phospho-alpha-D-ribose 1-diphosphate (R01229, EC 2.4.2.8). Catalysed by hypoxanthine phosphoribosyltransferase: hpt.
Uridine <=> Uracil. Uridine + Orthophosphate <=> Uracil + alpha-D-Ribose 1-phosphate (R01876, EC 2.4.2.2). Catalysed by pyrimidine-nucleoside phosphorylase: deoA (DP067_00935).
CMP <=> CDP. ATP + CMP <=> ADP + CDP (R00512, EC 2.7.4.25). Catalysed by CMP/dCMP kinase: DP067_04095.
Cytidine => Uridine. Cytidine + H2O <=> Uridine + Ammonia (R01878, EC 3.5.4.5). Catalysed by cytidine deaminase: cdd (DP067_00690).
Cytidine <=> Cytosine. Cytidine + Orthophosphate <=> Cytosine + alpha-D-Ribose 1-phosphate (R02296, EC 2.4.2.2). Catalysed by pyrimidine-nucleoside phosphorylase: deoA.
dCMP => dUMP. dCMP + H2O <=> dUMP + Ammonia (R01663, EC 3.5.4.12). Catalysed by dCMP deaminase: DP067_03315.
dCMP <=> dCDP. ATP + dCMP <=> ADP + dCDP (R01665, EC 2.7.4.25). Catalysed by CMP/dCMP kinase: DP067_04095.
Deoxycytidine => Deoxyuridine. Deoxycytidine + H2O <=> Deoxyuridine + Ammonia (R02485, EC 3.5.4.5). Catalysed by cytidine deaminase: cdd.
Thymidine <=> Thymine. Thymidine + Orthophosphate <=> Thymine + 2-Deoxy-D-ribose 1-phosphate (R01570, EC 2.4.2.2). Catalysed by pyrimidine-nucleoside phosphorylase: deoA.
Adenosine <=> Adenine. Adenosine + Orthophosphate <=> Adenine + alpha-D-Ribose 1-phosphate (R01561, EC 2.4.2.1). Catalysed by purine-nucleoside phosphorylase: deoD.
Xanthine => Xanthosine 5'-phosphate. Xanthosine 5'-phosphate + Diphosphate <=> Xanthine + 5-Phospho-alpha-D-ribose 1-diphosphate (R02142, EC 2.4.2.8). Catalysed by hypoxanthine phosphoribosyltransferase: hpt.
Xanthosine <=> Xanthine. Xanthosine + Orthophosphate <=> Xanthine + alpha-D-Ribose 1-phosphate (R02297, EC 2.4.2.1). Catalysed by purine-nucleoside phosphorylase: deoD.
Deoxyinosine <=> Hypoxanthine. Deoxyinosine + Orthophosphate <=> Hypoxanthine + 2-Deoxy-D-ribose 1-phosphate (R02748, EC 2.4.2.1). Catalysed by purine-nucleoside phosphorylase: deoD.
Deoxyadenosine <=> Adenine. Deoxyadenosine + Orthophosphate <=> Adenine + 2-Deoxy-D-ribose 1-phosphate (R02557, EC 2.4.2.1). Catalysed by purine-nucleoside phosphorylase: deoD.
